Folate biosynthesis in an organism or community that the file does not name
Subsystem of iCBI665 (TrinhLab/ctherm-gem), a genome-scale metabolic model of an organism or community that the file does not name. It holds 4 reactions and 3 genes.
The model file names no subsystems; reactions are grouped by the subsystem or pathway that their identifiers have in BiGG, VMH, KEGG or MetaCyc, so a group may be only a fragment of its pathway.

- NAD + Dihydrofolate → NADH + H+ + Folate in the cytosol_0. dihydrofolate NAD plus oxidoreductase (EC 1.5.1.3), encoded by CLO1313_RS05255_CDS_1.
- 2 NADH + 2 H+ + Folate → 2 NAD + Tetrahydrofolate in the cytosol_0. 5 6 7 8 tetrahydrofolate NAD plus oxidoreductase (EC 1.5.1.3), encoded by CLO1313_RS05255_CDS_1.
- 2 NADPH + 2 H+ + Folate → 2 NADP + Tetrahydrofolate in the cytosol_0. 5 6 7 8 tetrahydrofolate NADP plus oxidoreductase (EC 1.5.1.3), encoded by CLO1313_RS09110_CDS_1 or CLO1313_RS05255_CDS_1.
- ABEE + 6-hydroxymethyl dihydropterin → H2O + Dihydropteroate in the cytosol_0. 2 amino 4 hydroxy 6 hydroxymethyl 7 8 dihydropteridine 4 aminobenzoate 2 amino 4 hydroxydihydropteridine 6 methenyltransferase, encoded by CLO1313_RS00870_CDS_1.

Genes: CLO1313_RS05255_CDS_1, CLO1313_RS09110_CDS_1, CLO1313_RS00870_CDS_1